A KEGG organism pathway
Organism: Shouchella clausii (Prokaryotes > Bacteria > Bacilli > Shouchella)
The steps and any description are KEGG's general ones. This genome's genes are matched to them by orthology.

## Reaction sequence 1
Step 1: Pyruvate => (S)-2-Acetolactate. (S)-2-Acetolactate + CO2 <=> 2 Pyruvate (R00226, EC 2.2.1.6). Catalysed by acetolactate synthase I/II/III large subunit: ABC2009, ilvB (ABC2645); acetolactate synthase I/III small subunit: ilvN (ABC2644).
Step 2: (S)-2-Acetolactate <=> 3-Hydroxy-3-methyl-2-oxobutanoic acid (R05071, EC 1.1.1.86). Catalysed by ketol-acid reductoisomerase: ilvC (ABC2643).
Step 3: 3-Hydroxy-3-methyl-2-oxobutanoic acid => (R)-2,3-Dihydroxy-3-methylbutanoate. (R)-2,3-Dihydroxy-3-methylbutanoate + NADP+ <=> 3-Hydroxy-3-methyl-2-oxobutanoic acid + NADPH + H+ (R04440, EC 1.1.1.86). Catalysed by ketol-acid reductoisomerase: ilvC.
  Alternative to steps 2-3: (S)-2-Acetolactate => (R)-2,3-Dihydroxy-3-methylbutanoate. (R)-2,3-Dihydroxy-3-methylbutanoate + NADP+ <=> (S)-2-Acetolactate + NADPH + H+ (R04439, EC 1.1.1.86). Catalysed by ketol-acid reductoisomerase: ilvC.
Step 4: (R)-2,3-Dihydroxy-3-methylbutanoate => 3-Methyl-2-oxobutanoic acid. (R)-2,3-Dihydroxy-3-methylbutanoate <=> 3-Methyl-2-oxobutanoic acid + H2O (R04441, EC 4.2.1.9). Catalysed by dihydroxy-acid dehydratase: ilvD (ABC2646).
Step 5: 3-Methyl-2-oxobutanoic acid <=> L-Valine. L-Valine + 2-Oxoglutarate <=> 3-Methyl-2-oxobutanoic acid + L-Glutamate (R01214, EC 2.6.1.42). Catalysed by branched-chain amino acid aminotransferase: ABC1931.
Step 6: New starting compound: 2-Oxobutanoate => (S)-2-Aceto-2-hydroxybutanoate. Pyruvate + 2-Oxobutanoate <=> (S)-2-Aceto-2-hydroxybutanoate + CO2 (R08648, EC 2.2.1.6). Catalysed by acetolactate synthase I/II/III large subunit: ABC2009, ilvB; acetolactate synthase I/III small subunit: ilvN.
Step 7: (S)-2-Aceto-2-hydroxybutanoate <=> (R)-3-Hydroxy-3-methyl-2-oxopentanoate (R05069, EC 1.1.1.86). Catalysed by ketol-acid reductoisomerase: ilvC.
Step 8: (R)-3-Hydroxy-3-methyl-2-oxopentanoate => (R)-2,3-Dihydroxy-3-methylpentanoate. (R)-2,3-Dihydroxy-3-methylpentanoate + NADP+ <=> (R)-3-Hydroxy-3-methyl-2-oxopentanoate + NADPH + H+ (R05068, EC 1.1.1.86). Catalysed by ketol-acid reductoisomerase: ilvC.
Step 9: (R)-2,3-Dihydroxy-3-methylpentanoate => (S)-3-Methyl-2-oxopentanoic acid. (R)-2,3-Dihydroxy-3-methylpentanoate <=> (S)-3-Methyl-2-oxopentanoic acid + H2O (R05070, EC 4.2.1.9). Catalysed by dihydroxy-acid dehydratase: ilvD.
Step 10: (S)-3-Methyl-2-oxopentanoic acid <=> L-Isoleucine. L-Isoleucine + 2-Oxoglutarate <=> (S)-3-Methyl-2-oxopentanoic acid + L-Glutamate (R02199, EC 2.6.1.42). Catalysed by branched-chain amino acid aminotransferase: ABC1931.

## Reaction sequence 2
Step 1: Oxaloacetate + Acetyl-CoA => Citrate. Citrate + CoA <=> Acetyl-CoA + H2O + Oxaloacetate (R00351, EC 2.3.3.1, 2.3.3.5). Catalysed by citrate synthase: mmgD (ABC1805), citZ (ABC2715), citA (ABC4043).
Step 2: Citrate => Isocitrate. Citrate <=> cis-Aconitate + H2O (R01325, EC 4.2.1.3). Catalysed by aconitate hydratase: citB (ABC2157). Then: Isocitrate <=> cis-Aconitate + H2O (R01900, EC 4.2.1.3). Catalysed by aconitate hydratase: citB. Alternatively: Citrate <=> Isocitrate (R01324, EC 4.2.1.3). Catalysed by aconitate hydratase: citB.
Step 3: Isocitrate => 2-Oxoglutarate. Isocitrate + NADP+ <=> Oxalosuccinate + NADPH + H+ (R01899, EC 1.1.1.42). Catalysed by isocitrate dehydrogenase: citC (ABC2714). Then: Oxalosuccinate <=> 2-Oxoglutarate + CO2 (R00268, EC 1.1.1.42). Catalysed by isocitrate dehydrogenase: citC. Alternatively: Isocitrate + NADP+ <=> 2-Oxoglutarate + CO2 + NADPH + H+ (R00267, EC 1.1.1.42). Catalysed by isocitrate dehydrogenase: citC.

## Reaction sequence 3
Step 1: L-Glutamate => N-Acetyl-L-glutamate. Acetyl-CoA + L-Glutamate <=> CoA + N-Acetyl-L-glutamate (R00259, EC 2.3.1.1). Catalysed by glutamate N-acetyltransferase / amino-acid N-acetyltransferase: argJ (ABC2557); N-acetylglutamate synthase: ABC3042.
Step 2: N-Acetyl-L-glutamate => N-Acetyl-L-glutamate 5-phosphate. ATP + N-Acetyl-L-glutamate <=> ADP + N-Acetyl-L-glutamate 5-phosphate (R02649, EC 2.7.2.8). Catalysed by acetylglutamate kinase: argB (ABC2556).
Step 3: N-Acetyl-L-glutamate 5-phosphate => N-Acetyl-L-glutamate 5-semialdehyde. N-Acetyl-L-glutamate 5-semialdehyde + Orthophosphate + NADP+ <=> N-Acetyl-L-glutamate 5-phosphate + NADPH + H+ (R03443, EC 1.2.1.38). Catalysed by N-acetyl-gamma-glutamyl-phosphate reductase: argC (ABC2558).
Step 4: N-Acetyl-L-glutamate 5-semialdehyde => N-Acetylornithine. N-Acetylornithine + 2-Oxoglutarate <=> N-Acetyl-L-glutamate 5-semialdehyde + L-Glutamate (R02283, EC 2.6.1.11). Catalysed by acetylornithine/N-succinyldiaminopimelate aminotransferase: ABC2432, argD (ABC2555).
Step 5: N-Acetylornithine => L-Ornithine. N-Acetylornithine + L-Glutamate <=> L-Ornithine + N-Acetyl-L-glutamate (R02282, EC 2.3.1.35). Catalysed by glutamate N-acetyltransferase / amino-acid N-acetyltransferase: argJ.

## Reaction sequence 4
Step 1: 3-Methyl-2-oxobutanoic acid + Acetyl-CoA => alpha-Isopropylmalate. alpha-Isopropylmalate + CoA <=> Acetyl-CoA + 3-Methyl-2-oxobutanoic acid + H2O (R01213, EC 2.3.3.13). Catalysed by 2-isopropylmalate synthase: leuA (ABC2642).
Step 2: alpha-Isopropylmalate => (2R,3S)-3-Isopropylmalate. alpha-Isopropylmalate <=> 2-Isopropylmaleate + H2O (R03968, EC 4.2.1.33). Catalysed by 3-isopropylmalate/(R)-2-methylmalate dehydratase large subunit: leuC (ABC2640); 3-isopropylmalate/(R)-2-methylmalate dehydratase small subunit: leuD (ABC2639). Then: (2R,3S)-3-Isopropylmalate <=> 2-Isopropylmaleate + H2O (R04001, EC 4.2.1.33). Catalysed by 3-isopropylmalate/(R)-2-methylmalate dehydratase large subunit: leuC; 3-isopropylmalate/(R)-2-methylmalate dehydratase small subunit: leuD.
Step 3: (2R,3S)-3-Isopropylmalate => 4-Methyl-2-oxopentanoate. (2R,3S)-3-Isopropylmalate + NAD+ <=> (2S)-2-Isopropyl-3-oxosuccinate + NADH + H+ (R04426, EC 1.1.1.85). Catalysed by 3-isopropylmalate dehydrogenase: ABC0628, leuB (ABC2641). Then: 4-Methyl-2-oxopentanoate + CO2 <=> (2S)-2-Isopropyl-3-oxosuccinate (R01652). Non-enzymatic.

## Reaction sequence 5
Step 1: L-Aspartate => 4-Phospho-L-aspartate. ATP + L-Aspartate <=> ADP + 4-Phospho-L-aspartate (R00480, EC 2.7.2.4). Catalysed by aspartate kinase: ABC1763, dapG (ABC2215).
Step 2: 4-Phospho-L-aspartate => L-Aspartate 4-semialdehyde. L-Aspartate 4-semialdehyde + Orthophosphate + NADP+ <=> 4-Phospho-L-aspartate + NADPH + H+ (R02291, EC 1.2.1.11). Catalysed by aspartate-semialdehyde dehydrogenase: asd (ABC2216).
Step 3: L-Aspartate 4-semialdehyde => L-2,4-Diaminobutanoate. L-Glutamate + L-Aspartate 4-semialdehyde <=> 2-Oxoglutarate + L-2,4-Diaminobutanoate (R06977, EC 2.6.1.76). Catalysed by diaminobutyrate-2-oxoglutarate transaminase: ectB (ABC0335).
Step 4: L-2,4-Diaminobutanoate => N(gamma)-Acetyldiaminobutyrate. L-2,4-Diaminobutanoate + Acetyl-CoA <=> N(gamma)-Acetyldiaminobutyrate + CoA (R06978, EC 2.3.1.178). Catalysed by L-2,4-diaminobutyric acid acetyltransferase: ectA (ABC0334).
Step 5: N(gamma)-Acetyldiaminobutyrate => Ectoine. N(gamma)-Acetyldiaminobutyrate <=> H2O + Ectoine (R06979, EC 4.2.1.108). Catalysed by L-ectoine synthase: ectC (ABC0336).

## Reaction sequence 6 (genes listed for only part of it)
Step 1: Pyruvate => (R)-2-Methylmalate. Reaction R07399. No gene is listed for this step.
Step 2: (R)-2-Methylmalate => 2-Methylmaleate. (R)-2-Methylmalate <=> 2-Methylmaleate + H2O (R03896, EC 4.2.1.35). Catalysed by 3-isopropylmalate/(R)-2-methylmalate dehydratase large subunit: leuC; 3-isopropylmalate/(R)-2-methylmalate dehydratase small subunit: leuD.
Step 3: 2-Methylmaleate => D-erythro-3-Methylmalate. 2-Methylmaleate + H2O <=> D-erythro-3-Methylmalate (R03898, EC 4.2.1.35). Catalysed by 3-isopropylmalate/(R)-2-methylmalate dehydratase large subunit: leuC; 3-isopropylmalate/(R)-2-methylmalate dehydratase small subunit: leuD.
Step 4: D-erythro-3-Methylmalate => 2-Oxobutanoate. 2-Oxobutanoate + CO2 + NADH + H+ <=> D-erythro-3-Methylmalate + NAD+ (R00994, EC 1.1.1.85). Catalysed by 3-isopropylmalate dehydrogenase: ABC0628, leuB.

## Further reactions
  2-Oxoglutarate => Succinyl-CoA. 2-Oxoglutarate + CoA + NAD+ <=> Succinyl-CoA + CO2 + NADH + H+ (R08549, EC 1.2.1.105). Catalysed by 2-oxoglutarate dehydrogenase E1 component: odhA (ABC2114); dihydrolipoyl dehydrogenase: pdhD (ABC2417), lpd (ABC2452), acoL (ABC2787); 2-oxoglutarate dehydrogenase E2 component (dihydrolipoamide succinyltransferase): odhB (ABC2113).
  2-Oxoadipate => Glutaryl-CoA. 2-Oxoadipate + CoA + NAD+ <=> Glutaryl-CoA + CO2 + NADH + H+ (R01933, EC 1.2.1.-). Catalysed by dihydrolipoyl dehydrogenase: pdhD, lpd, acoL; 2-oxoglutarate dehydrogenase E2 component (dihydrolipoamide succinyltransferase): odhB.
  2-Oxoadipate <=> L-2-Aminoadipate. L-2-Aminoadipate + 2-Oxoglutarate <=> 2-Oxoadipate + L-Glutamate (R01939, EC 2.6.1.39). Catalysed by 2-aminoadipate transaminase: ABC1503.
  Pyruvate => Acetyl-CoA. Pyruvate + CoA + NAD+ <=> Acetyl-CoA + CO2 + NADH + H+ (R00209, EC 1.2.1.104). Catalysed by pyruvate dehydrogenase E1 component subunit alpha: pdhA (ABC2420); pyruvate dehydrogenase E1 component subunit beta: pdhB (ABC2419); dihydrolipoyl dehydrogenase: pdhD, lpd, acoL; pyruvate dehydrogenase E2 component (dihydrolipoyllysine-residue acetyltransferase): pdhC (ABC2418), acoC (ABC2784).
  3-Methyl-2-oxobutanoic acid => 2-Methylpropanoyl-CoA. 3-Methyl-2-oxobutanoic acid + CoA + NAD+ <=> 2-Methylpropanoyl-CoA + CO2 + NADH + H+ (R01210, EC 1.2.1.25). Catalysed by 2-oxoisovalerate dehydrogenase E1 component subunit alpha: bkdA1 (ABC2451); 2-oxoisovalerate dehydrogenase E1 component subunit beta: bkdA2 (ABC2450); dihydrolipoyl dehydrogenase: pdhD, lpd, acoL; 2-oxoisovalerate dehydrogenase E2 component (dihydrolipoyl transacylase): bkdB (ABC2449).
  2-Oxobutanoate <=> (S)-2-Aminobutanoate. (S)-2-Aminobutanoate + 2-Oxoglutarate <=> 2-Oxobutanoate + L-Glutamate (R10991, EC 2.6.1.42). Catalysed by branched-chain amino acid aminotransferase: ABC1931.
  (S)-3-Methyl-2-oxopentanoic acid => (S)-2-Methylbutanoyl-CoA. (S)-3-Methyl-2-oxopentanoic acid + CoA + NAD+ <=> (S)-2-Methylbutanoyl-CoA + CO2 + NADH + H+ (R03171, EC 1.2.1.25). Catalysed by 2-oxoisovalerate dehydrogenase E1 component subunit alpha: bkdA1; 2-oxoisovalerate dehydrogenase E1 component subunit beta: bkdA2; dihydrolipoyl dehydrogenase: pdhD, lpd, acoL; 2-oxoisovalerate dehydrogenase E2 component (dihydrolipoyl transacylase): bkdB.
  alpha-Isopropylmalate => (2R,3S)-3-Isopropylmalate. (2R,3S)-3-Isopropylmalate <=> alpha-Isopropylmalate (R10170, EC 4.2.1.33). Catalysed by 3-isopropylmalate/(R)-2-methylmalate dehydratase large subunit: leuC; 3-isopropylmalate/(R)-2-methylmalate dehydratase small subunit: leuD.
  (2R,3S)-3-Isopropylmalate => 4-Methyl-2-oxopentanoate. (2R,3S)-3-Isopropylmalate + NAD+ <=> 4-Methyl-2-oxopentanoate + CO2 + NADH + H+ (R10052, EC 1.1.1.85). Catalysed by 3-isopropylmalate dehydrogenase: ABC0628, leuB.
  4-Methyl-2-oxopentanoate <=> L-Leucine. L-Leucine + 2-Oxoglutarate <=> 4-Methyl-2-oxopentanoate + L-Glutamate (R01090, EC 2.6.1.42). Catalysed by branched-chain amino acid aminotransferase: ABC1931.
  4-Methyl-2-oxopentanoate => 3-Methylbutanoyl-CoA. 4-Methyl-2-oxopentanoate + CoA + NAD+ <=> 3-Methylbutanoyl-CoA + CO2 + NADH + H+ (R01651, EC 1.2.1.25). Catalysed by 2-oxoisovalerate dehydrogenase E1 component subunit alpha: bkdA1; 2-oxoisovalerate dehydrogenase E1 component subunit beta: bkdA2; dihydrolipoyl dehydrogenase: pdhD, lpd, acoL; 2-oxoisovalerate dehydrogenase E2 component (dihydrolipoyl transacylase): bkdB.
  L-Alanine <=> Pyruvate. L-Alanine + Glyoxylate <=> Pyruvate + Glycine (R00369, EC 2.6.1.-). Catalysed by 2-aminoadipate transaminase: ABC1503.
  2-(2'-Methylthio)ethylmalic acid <=> 3-(2'-Methylthio)ethylmalic acid (R08620, EC 4.2.1.170). Catalysed by 3-isopropylmalate/(R)-2-methylmalate dehydratase large subunit: leuC.
  Links 2-Oxo-5-methylthiopentanoic acid and Homomethionine. 2-Oxo-5-methylthiopentanoic acid + L-Amino acid <=> Homomethionine + 2-Oxo acid (R08622, EC 2.6.1.-). Catalysed by branched-chain amino acid aminotransferase: ABC1931.
  2-(3'-Methylthio)propylmalic acid <=> 3-(3'-Methylthio)propylmalic acid (R08624, EC 4.2.1.170). Catalysed by 3-isopropylmalate/(R)-2-methylmalate dehydratase large subunit: leuC.
  Links 2-Oxo-6-methylthiohexanoic acid and Dihomomethionine. 2-Oxo-6-methylthiohexanoic acid + L-Amino acid <=> Dihomomethionine + 2-Oxo acid (R08626, EC 2.6.1.-). Catalysed by branched-chain amino acid aminotransferase: ABC1931.
  2-(4'-Methylthio)butylmalic acid <=> 3-(4'-Methylthio)butylmalic acid (R08628, EC 4.2.1.170). Catalysed by 3-isopropylmalate/(R)-2-methylmalate dehydratase large subunit: leuC.
  2-(5'-Methylthio)pentylmalic acid <=> 3-(5'-Methylthio)pentylmalic acid (R08634, EC 4.2.1.170). Catalysed by 3-isopropylmalate/(R)-2-methylmalate dehydratase large subunit: leuC.
  2-(6'-Methylthio)hexylmalic acid <=> 3-(6'-Methylthio)hexylmalic acid (R08641, EC 4.2.1.170). Catalysed by 3-isopropylmalate/(R)-2-methylmalate dehydratase large subunit: leuC.
  2-(7'-Methylthio)heptylmalic acid <=> 3-(7'-Methylthio)heptylmalic acid (R08645, EC 4.2.1.170). Catalysed by 3-isopropylmalate/(R)-2-methylmalate dehydratase large subunit: leuC.

This pathway is 2-Oxocarboxylic acid metabolism - Shouchella clausii.
KEGG pathway bcl01210
Class: Pathway map

## Modules complete in this genome
  Valine/isoleucine biosynthesis, pyruvate => valine / 2-oxobutanoate => isoleucine (M00019)
  Ornithine biosynthesis, glutamate => ornithine (M00028)
  Ectoine biosynthesis, aspartate => ectoine (M00033)
  Citrate cycle, first carbon oxidation, oxaloacetate => 2-oxoglutarate (M00010)
  Citrate cycle, second carbon oxidation, 2-oxoglutarate => oxaloacetate (M00011)
  Leucine biosynthesis, 2-oxoisovalerate => 2-oxoisocaproate (M00432)
  Pyruvate oxidation, pyruvate => acetyl-CoA (M00307)
